One subsystem of KBase model GCF_000165485.1, a genome-scale metabolic model of Allostigmatella aurantiaca DW4/3-1: 5 reactions and 6 genes.
The model file names no subsystems; reactions are grouped by the subsystem or pathway that their identifiers have in BiGG, VMH, KEGG or MetaCyc, so a group may be only a fragment of its pathway.

- NADP + (S)-3-Hydroxybutyryl-CoA <-> NADPH + H+ + Acetoacetyl-CoA in the cytosol. (S)-3-Hydroxybutanoyl-CoA:NADP+ oxidoreductase (EC 1.1.1.157), encoded by STAUR_RS21400.
- O2 + Protocatechuate -> 2 H+ + 3-Carboxy-cis,cis-muconate in the cytosol. Protocatechuate:oxygen 3,4-oxidoreductase (decyclizing) (EC 1.13.11.3), encoded by STAUR_RS06585 or STAUR_RS06590.
- 4-Carboxymuconolactone <-> H+ + 3-Carboxy-cis,cis-muconate in the cytosol. 2-Carboxy-2,5-dihydro-5-oxofuran-2-acetate lyase (decyclizing) (EC 5.5.1.2), encoded by STAUR_RS06580.
- H+ + 4-Carboxymuconolactone -> CO2 + 3-oxoadipate-enol-lactone in the cytosol. 4-Carboxymuconolactone carboxy-lyase (EC 4.1.1.44), encoded by STAUR_RS06575.
- H2O + 3-oxoadipate-enol-lactone -> H+ + 3-Oxoadipate in the cytosol. 4-Carboxymethylbut-3-en-4-olide enol-lactonohydrolase (EC 3.1.1.24), encoded by STAUR_RS21825.

Genes: STAUR_RS21400, STAUR_RS06585, STAUR_RS06590, STAUR_RS06575, STAUR_RS06580, STAUR_RS21825

Subsystem: Benzoate degradation